Unassigned in Coprococcus eutactus ATCC 27759
Subsystem of AGORA 1.03 Coprococcus eutactus ATCC 27759, a genome-scale metabolic model of Coprococcus eutactus ATCC 27759. It holds 4 reactions and 4 genes.

reaction | equation | compartment | EC | gene rule | PMID
OAADC: Oxaloacetate Decarboxylase | H+ + Oxaloacetate => CO2 + pyruvate | cytosol | 1.1.1.38, 1.1.1.40, 4.1.1.3 | 411474.6.peg.1197 and 411474.6.peg.1198 | -
r0339: ATP:(R)-Glycerate 3-Phosphotransferase Ec:2.7.1.31 | ATP + D-glycerate => 3-Phospho-D-glycerate + ADP + H+ | cytosol | - | 411474.6.peg.2406 | -
r0422: Isocitrate:NADP+ Oxidoreductase (Decarboxylating) Ec:1.1.1.42 | Isocitrate + NADP+ <=> oxalatosuccinate(3-) + H+ + NADPH | cytosol | 1.1.1.42 | 411474.6.peg.543 | -
r0082: Oxalosuccinate:NADP+ Oxidoreductase (Decarboxylating) Ec:1.1.1.42 | oxalatosuccinate(3-) + H+ => 2-Oxoglutarate + CO2 | cytosol | 1.1.1.42 | 411474.6.peg.543 | -

Genes: 411474.6.peg.1197, 411474.6.peg.1198, 411474.6.peg.543, 411474.6.peg.2406